Mada106 (Talon-Jost/SynCom): (8E,10E)-dodeca-8,10-dienol biosynthesis
Organism: an organism or community that the file does not name
59 reactions and 5 genes.

- CoA + 3-Oxoadipyl-CoA => Acetyl-CoA + Succinyl-CoA in the cytosol. Succinyl-CoA:acetyl-CoA C-acyltransferase (EC 2.3.1.9, 2.3.1.16), encoded by gnl_DSMZ_unitig_0_quiver_consensus_1456255_1457514 or gnl_DSMZ_unitig_0_quiver_consensus_2229361_2230407. KEGG R00829; MetaNetX MNXR94967.
- Acetyl-CoA + Propionyl-CoA <=> CoA + 2-Methylacetoacetyl-CoA in the cytosol. acetyl-CoA:propanoyl-CoA 2-C-acetyltransferase (EC 2.3.1.9, 2.3.1.16), encoded by gnl_DSMZ_unitig_0_quiver_consensus_1456255_1457514 or gnl_DSMZ_unitig_0_quiver_consensus_2229361_2230407. KEGG R00927; MetaNetX MNXR95195.
- Acetyl-CoA + Butyryl-CoA <=> CoA + 3-Oxohexanoyl-CoA in the cytosol. butanoyl-CoA:acetyl-CoA C-butanoyltransferase (EC 2.3.1.9, 2.3.1.16), encoded by gnl_DSMZ_unitig_0_quiver_consensus_1456255_1457514 or gnl_DSMZ_unitig_0_quiver_consensus_2229361_2230407. KEGG R01177; MetaNetX MNXR95196.
- NAD + (S)-Hydroxyhexanoyl-CoA <=> H+ + NADH + 3-Oxohexanoyl-CoA in the cytosol. (S)-Hydroxyhexanoyl-CoA:NAD+ oxidoreductase (EC 1.1.1.35), encoded by gnl_DSMZ_unitig_0_quiver_consensus_41105_43258. KEGG R04748; MetaNetX MNXR100543.
- Acetyl-CoA + Octanoyl-CoA <=> CoA + 3-Oxodecanoyl-CoA in the cytosol. Octanoyl-CoA:acetyl-CoA C-acyltransferase (EC 2.3.1.9, 2.3.1.16), encoded by gnl_DSMZ_unitig_0_quiver_consensus_1456255_1457514 or gnl_DSMZ_unitig_0_quiver_consensus_2229361_2230407. KEGG R03778; MetaNetX MNXR95198.
- NAD + (S)-Hydroxydecanoyl-CoA <=> H+ + NADH + 3-Oxodecanoyl-CoA in the cytosol. (S)-Hydroxydecanoyl-CoA:NAD+ oxidoreductase (EC 1.1.1.35), encoded by gnl_DSMZ_unitig_0_quiver_consensus_41105_43258. KEGG R04743; MetaNetX MNXR100545.
- Acetyl-CoA + Myristoyl-CoA <=> CoA + 3-Oxopalmitoyl-CoA in the cytosol. myristoyl-CoA:acetylCoA C-myristoyltransferase (EC 2.3.1.9, 2.3.1.16), encoded by gnl_DSMZ_unitig_0_quiver_consensus_1456255_1457514 or gnl_DSMZ_unitig_0_quiver_consensus_2229361_2230407. KEGG R03991; MetaNetX MNXR95203.
- NAD + (S)-3-Hydroxyhexadecanoyl-CoA <=> H+ + NADH + 3-Oxopalmitoyl-CoA in the cytosol. (S)-3-Hydroxyhexadecanoyl-CoA:NAD+ oxidoreductase (EC 1.1.1.35), encoded by gnl_DSMZ_unitig_0_quiver_consensus_41105_43258. KEGG R04737; MetaNetX MNXR100548.
- Acetyl-CoA + Decanoyl-CoA <=> CoA + 3-Oxododecanoyl-CoA in the cytosol. Decanoyl-CoA:acetyl-CoA C-acyltransferase (EC 2.3.1.9, 2.3.1.16), encoded by gnl_DSMZ_unitig_0_quiver_consensus_1456255_1457514 or gnl_DSMZ_unitig_0_quiver_consensus_2229361_2230407. KEGG R04742; MetaNetX MNXR95200.
- NAD + (S)-3-Hydroxydodecanoyl-CoA <=> H+ + NADH + 3-Oxododecanoyl-CoA in the cytosol. (S)-3-Hydroxydodecanoyl-CoA:NAD+ oxidoreductase (EC 1.1.1.35), encoded by gnl_DSMZ_unitig_0_quiver_consensus_41105_43258. KEGG R04741; MetaNetX MNXR100546.
- Acetyl-CoA + Hexanoyl-CoA <=> CoA + 3-Oxooctanoyl-CoA in the cytosol. Hexanoyl-CoA:acetyl-CoA C-acyltransferase (EC 2.3.1.9, 2.3.1.16), encoded by gnl_DSMZ_unitig_0_quiver_consensus_1456255_1457514 or gnl_DSMZ_unitig_0_quiver_consensus_2229361_2230407. KEGG R04747; MetaNetX MNXR109092.
- NAD + (S)-Hydroxyoctanoyl-CoA <=> H+ + NADH + 3-Oxooctanoyl-CoA in the cytosol. (S)-Hydroxyoctanoyl-CoA:NAD+ oxidoreductase (EC 1.1.1.35), encoded by gnl_DSMZ_unitig_0_quiver_consensus_41105_43258. KEGG R04745; MetaNetX MNXR100544.
- CoA + Benzoyl acetyl-CoA <=> H+ + Acetyl-CoA + Benzoyl-CoA in the cytosol. rxn03796 (EC 2.3.1.9, 2.3.1.16), encoded by gnl_DSMZ_unitig_0_quiver_consensus_1456255_1457514 or gnl_DSMZ_unitig_0_quiver_consensus_2229361_2230407. KEGG R05506; MetaNetX MNXR109642.
- Acetyl-CoA + Acyl-CoA <=> CoA + 3-Oxoacyl-CoA in the cytosol. Acyl-CoA:acetyl-CoA C-acyltransferase (EC 2.3.1.9, 2.3.1.16), encoded by gnl_DSMZ_unitig_0_quiver_consensus_1456255_1457514 or gnl_DSMZ_unitig_0_quiver_consensus_2229361_2230407. KEGG R00391; MetaNetX MNXR100928.
- NAD + (S)-3-Hydroxyacyl-CoA <=> H+ + NADH + 3-Oxoacyl-CoA in the cytosol. (3S)-3-Hydroxyacyl-CoA:NAD+ oxidoreductase (EC 1.1.1.35), encoded by gnl_DSMZ_unitig_0_quiver_consensus_41105_43258. KEGG R01778; MetaNetX MNXR100551.
- Acetyl-CoA + Lauroyl-CoA <=> CoA + 3-Oxotetradecanoyl-CoA in the cytosol. Lauroyl-CoA:acetyl-CoA C-acyltransferase (EC 2.3.1.9, 2.3.1.16), encoded by gnl_DSMZ_unitig_0_quiver_consensus_1456255_1457514 or gnl_DSMZ_unitig_0_quiver_consensus_2229361_2230407. KEGG R03858; MetaNetX MNXR95201.
- H+ + NADH + 3-Oxotetradecanoyl-CoA => NAD + (S)-3-Hydroxytetradecanoyl-CoA in the cytosol. (S)-3-Hydroxytetradecanoyl-CoA:NAD+ oxidoreductase (EC 1.1.1.35), encoded by gnl_DSMZ_unitig_0_quiver_consensus_41105_43258. KEGG R04739; MetaNetX MNXR100547.
- (S)-3-Hydroxytetradecanoyl-CoA <=> H2O + (2E)-Tetradecenoyl-CoA in the cytosol. (S)-3-Hydroxytetradecanoyl-CoA hydro-lyase (EC 4.2.1.17), encoded by gnl_DSMZ_unitig_0_quiver_consensus_41105_43258. KEGG R04740; MetaNetX MNXR97891.
- H+ + FAD + Myristoyl-CoA <=> FADH2 + (2E)-Tetradecenoyl-CoA in the cytosol. Tetradecanoyl-CoA:(acceptor) 2,3-oxidoreductase (EC 1.3.8.8), encoded by gnl_DSMZ_unitig_0_quiver_consensus_2806884_2808752. KEGG R03990; MetaNetX MNXR95300.
- Acetyl-CoA + OPC6-CoA <=> CoA + 3-Oxo-OPC8-CoA in the cytosol. rxn07681 (EC 2.3.1.9, 2.3.1.16), encoded by gnl_DSMZ_unitig_0_quiver_consensus_1456255_1457514 or gnl_DSMZ_unitig_0_quiver_consensus_2229361_2230407. KEGG R07891; MetaNetX MNXR111474.
- NAD + 3-Hydroxy-OPC8-CoA <=> H+ + NADH + 3-Oxo-OPC8-CoA in the cytosol. rxn07680 (EC 1.1.1.35), encoded by gnl_DSMZ_unitig_0_quiver_consensus_41105_43258. KEGG R07890; MetaNetX MNXR111473.
- Acetyl-CoA + OPC4-CoA <=> CoA + 3-Oxo-OPC6-CoA in the cytosol. rxn07685 (EC 2.3.1.9, 2.3.1.16), encoded by gnl_DSMZ_unitig_0_quiver_consensus_1456255_1457514 or gnl_DSMZ_unitig_0_quiver_consensus_2229361_2230407. KEGG R07895; MetaNetX MNXR111478.
- NAD + 3-Hydroxy-OPC6-CoA <=> H+ + NADH + 3-Oxo-OPC6-CoA in the cytosol. rxn07684 (EC 1.1.1.35), encoded by gnl_DSMZ_unitig_0_quiver_consensus_41105_43258. KEGG R07894; MetaNetX MNXR111477.
- Acetyl-CoA + (+)-7-Isojasmonic acid CoA <=> CoA + 3-Oxo-OPC4-CoA in the cytosol. rxn07689 (EC 2.3.1.9, 2.3.1.16), encoded by gnl_DSMZ_unitig_0_quiver_consensus_1456255_1457514 or gnl_DSMZ_unitig_0_quiver_consensus_2229361_2230407. KEGG R07899; MetaNetX MNXR111482.
- NAD + 3-Hydroxy-OPC4-CoA <=> H+ + NADH + 3-Oxo-OPC4-CoA in the cytosol. rxn07688 (EC 1.1.1.35), encoded by gnl_DSMZ_unitig_0_quiver_consensus_41105_43258. KEGG R07898; MetaNetX MNXR111481.
- Acetyl-CoA + (4Z,7Z,10Z,13Z,16Z,19Z)-Docosahexaenoyl-CoA <=> CoA + (6Z,9Z,12Z,15Z,18Z,21Z)-3-Oxotetracosahexa-6,9,12,15,18,21-enoyl-CoA in the cytosol. rxn07727 (EC 2.3.1.9, 2.3.1.16), encoded by gnl_DSMZ_unitig_0_quiver_consensus_1456255_1457514 or gnl_DSMZ_unitig_0_quiver_consensus_2229361_2230407. KEGG R07937; MetaNetX MNXR111520.
- NAD + (6Z,9Z,12Z,15Z,18Z,21Z)-3-Hydroxytetracosahexa-6,9,12,15,18,21- enoyl-CoA <=> H+ + NADH + (6Z,9Z,12Z,15Z,18Z,21Z)-3-Oxotetracosahexa-6,9,12,15,18,21-enoyl-CoA in the cytosol. rxn07726 (EC 1.1.1.35, 1.1.1.211), encoded by gnl_DSMZ_unitig_0_quiver_consensus_41105_43258. KEGG R07936; MetaNetX MNXR111519.
- Acetyl-CoA + (4Z,7Z,10Z,13Z,16Z)-Docosapentaenoyl-CoA <=> CoA + (6Z,9Z,12Z,15Z,18Z)-3-Oxotetracosapenta-6,9,12,15,18-enoyl-CoA in the cytosol. rxn07743 (EC 2.3.1.9, 2.3.1.16), encoded by gnl_DSMZ_unitig_0_quiver_consensus_1456255_1457514 or gnl_DSMZ_unitig_0_quiver_consensus_2229361_2230407. KEGG R07953; MetaNetX MNXR111536.
- NAD + (6Z,9Z,12Z,15Z,18Z)-3-Hydroxytetracosapenta-6,9,12,15,18-enoyl-CoA <=> H+ + NADH + (6Z,9Z,12Z,15Z,18Z)-3-Oxotetracosapenta-6,9,12,15,18-enoyl-CoA in the cytosol. rxn07742 (EC 1.1.1.35, 1.1.1.211), encoded by gnl_DSMZ_unitig_0_quiver_consensus_41105_43258. KEGG R07952; MetaNetX MNXR111535.
- CoA + 7-Methyl-3-oxo-6-octenoyl-CoA <=> Acetyl-CoA + 5-Methylhex-4-enoyl-CoA in the cytosol. 7-methyl-3-oxo-6-octenoyl-CoA:acetyl-CoA C-acyltransferase (EC 2.3.1.9, 2.3.1.16), encoded by gnl_DSMZ_unitig_0_quiver_consensus_1456255_1457514 or gnl_DSMZ_unitig_0_quiver_consensus_2229361_2230407. KEGG R08091; MetaNetX MNXR111670.
- CoA + 5-Methyl-3-oxo-4-hexenoyl-CoA <=> H+ + Acetyl-CoA + Dimethylacryloyl-CoA in the cytosol. 3-methylcrotonyl-CoA:acetyl-CoA C-acyltransferase (EC 2.3.1.9, 2.3.1.16), encoded by gnl_DSMZ_unitig_0_quiver_consensus_1456255_1457514 or gnl_DSMZ_unitig_0_quiver_consensus_2229361_2230407. KEGG R08095; MetaNetX MNXR111674.
- 3-Hydroxyisovaleryl-CoA <=> H2O + H+ + Dimethylacryloyl-CoA in the cytosol. 3-Hydroxyisopentyl-CoA hydro-lyase (EC 4.2.1.17), encoded by gnl_DSMZ_unitig_0_quiver_consensus_41105_43258. KEGG R04137; MetaNetX MNXR97882.
- 3-Hydroxypropanoyl-CoA <=> H2O + Acrylyl-CoA in the cytosol. 3-Hydroxypropionyl-CoA hydro-lyase (EC 4.2.1.17), encoded by gnl_DSMZ_unitig_0_quiver_consensus_41105_43258 or gnl_DSMZ_unitig_0_quiver_consensus_695741_694884. KEGG R03045; MetaNetX MNXR100691.
- H+ + FAD + Octanoyl-CoA <=> FADH2 + (2E)-Octenoyl-CoA in the cytosol. Octanoyl-CoA:oxygen 2-oxidoreductase (EC 1.3.8.8), encoded by gnl_DSMZ_unitig_0_quiver_consensus_2806884_2808752. KEGG R03777; MetaNetX MNXR95304.
- (S)-Hydroxyoctanoyl-CoA <=> H2O + (2E)-Octenoyl-CoA in the cytosol. (S)-Hydroxyoctanoyl-CoA hydro-lyase (EC 4.2.1.17), encoded by gnl_DSMZ_unitig_0_quiver_consensus_41105_43258. KEGG R04746; MetaNetX MNXR97888.
- H+ + FAD + Lauroyl-CoA <=> FADH2 + (2E)-Dodecenoyl-CoA in the cytosol. Lauroyl-CoA:(acceptor) 2,3-oxidoreductase (EC 1.3.8.8), encoded by gnl_DSMZ_unitig_0_quiver_consensus_2806884_2808752. KEGG R03857; MetaNetX MNXR95299.
- (S)-3-Hydroxydodecanoyl-CoA <=> H2O + (2E)-Dodecenoyl-CoA in the cytosol. (S)-3-Hydroxydodecanoyl-CoA hydro-lyase (EC 4.2.1.17), encoded by gnl_DSMZ_unitig_0_quiver_consensus_41105_43258. KEGG R04170; MetaNetX MNXR97890.
- 2-methyl-3-hydroxy-butyryl-CoA <=> H2O + Tiglyl-CoA in the cytosol. (2S,3S)-3-Hydroxy-2-methylbutanoyl-CoA hydro-liase (EC 4.2.1.17), encoded by gnl_DSMZ_unitig_0_quiver_consensus_41105_43258. KEGG R04204; MetaNetX MNXR97894.
- H2O + H+ + Tiglyl-CoA <=> 3-Hydroxy-2-methyl-butyryl-CoA in the cytosol. Enoyl-CoA-hydratase-1 (EC 4.2.1.17), encoded by gnl_DSMZ_unitig_0_quiver_consensus_41105_43258.
- H2O + Methacrylyl-CoA <=> (S)-3-Hydroxyisobutyryl-CoA in the cytosol. (S)-3-Hydroxyisobutyryl-CoA hydro-lyase (EC 4.2.1.17), encoded by gnl_DSMZ_unitig_0_quiver_consensus_41105_43258. MetaNetX MNXR97885.
- (S)-3-Hydroxyhexadecanoyl-CoA <=> H2O + (2E)-Hexadecenoyl-CoA in the cytosol. (S)-3-Hydroxyhexadecanoyl-CoA hydro-lyase (EC 4.2.1.17), encoded by gnl_DSMZ_unitig_0_quiver_consensus_41105_43258. KEGG R04738; MetaNetX MNXR97892.
- (S)-Hydroxydecanoyl-CoA <=> H2O + (2E)-Decenoyl-CoA in the cytosol. (S)-Hydroxydecanoyl-CoA hydro-lyase (EC 4.2.1.17), encoded by gnl_DSMZ_unitig_0_quiver_consensus_41105_43258. KEGG R04744; MetaNetX MNXR97889.
- H+ + FAD + Decanoyl-CoA <=> FADH2 + (2E)-Decenoyl-CoA in the cytosol. Decanoyl-CoA:(acceptor) 2,3-oxidoreductase (EC 1.3.8.8), encoded by gnl_DSMZ_unitig_0_quiver_consensus_2806884_2808752. KEGG R04754; MetaNetX MNXR109095.
- (S)-Hydroxyhexanoyl-CoA <=> H2O + (2E)-Hexenoyl-CoA in the cytosol. (S)-Hydroxyhexanoyl-CoA hydro-lyase (EC 4.2.1.17), encoded by gnl_DSMZ_unitig_0_quiver_consensus_41105_43258. KEGG R04749; MetaNetX MNXR97886.
- H+ + FAD + Hexanoyl-CoA <=> FADH2 + (2E)-Hexenoyl-CoA in the cytosol. Hexanoyl-CoA:(acceptor) 2,3-oxidoreductase (EC 1.3.8.8), encoded by gnl_DSMZ_unitig_0_quiver_consensus_2806884_2808752. KEGG R04751; MetaNetX MNXR109093.
- CoA + 3alpha,7alpha-Dihydroxy-5beta-24-oxocholestanoyl-CoA => Propionyl-CoA + Chenodeoxyglycocholoyl-CoA in the cytosol. acetyl-CoA C-acyltransferase, putative / 3-ketoacyl-CoA thiolase, putative (EC 2.3.1.9, 2.3.1.16), encoded by gnl_DSMZ_unitig_0_quiver_consensus_1456255_1457514 or gnl_DSMZ_unitig_0_quiver_consensus_2229361_2230407.
- H2O + cis-2-Methyl-5-isopropylhexa-2,5-dienoyl-CoA <=> 3-Hydroxy-2,6-dimethyl-5-methylene-heptanoyl-CoA in the cytosol. cis-2-Methyl-5-isopropylhexa-2,5-dienoyl-CoA hydro-lyase (EC 4.2.1.17), encoded by gnl_DSMZ_unitig_0_quiver_consensus_41105_43258. KEGG R06411; MetaNetX MNXR110228.
- H2O + trans-2-Methyl-5-isopropylhexa-2,5-dienoyl-CoA <=> 3-Hydroxy-2,6-dimethyl-5-methylene-heptanoyl-CoA in the cytosol. trans-2-Methyl-5-isopropylhexa-2,5-dienoyl-CoA hydro-lyase (EC 4.2.1.17), encoded by gnl_DSMZ_unitig_0_quiver_consensus_41105_43258. KEGG R06412; MetaNetX MNXR110229.
- H2O + 5-Carboxy-2-pentenoyl-CoA <=> H+ + (3S)-3-Hydroxyadipyl-CoA in the cytosol. (3S)-3-hydroxyacyl-CoA hydro-lyase (EC 4.2.1.17), encoded by gnl_DSMZ_unitig_0_quiver_consensus_41105_43258. MetaNetX MNXR110666.
- (S)-3-Hydroxyacyl-CoA <=> H2O + trans-2-Enoyl-CoA in the cytosol. (3S)-3-Hydroxyacyl-CoA hydro-lyase (EC 4.2.1.17), encoded by gnl_DSMZ_unitig_0_quiver_consensus_41105_43258. KEGG R02685; MetaNetX MNXR107667.
- (R)-3-Hydroxyacyl-CoA <=> H2O + cis-2,3-Dehydroacyl-CoA in the cytosol. (3R)-3-Hydroxyacyl-CoA hydro-lyase (EC 4.2.1.17), encoded by gnl_DSMZ_unitig_0_quiver_consensus_41105_43258. KEGG R03224; MetaNetX MNXR108030.
- 3-Hydroxy-OPC8-CoA <=> H2O + trans-2-Enoyl-OPC8-CoA in the cytosol. rxn07679 (EC 4.2.1.17), encoded by gnl_DSMZ_unitig_0_quiver_consensus_41105_43258. KEGG R07889; MetaNetX MNXR111472.
- 3-Hydroxy-OPC6-CoA <=> H2O + trans-2-Enoyl-OPC6-CoA in the cytosol. rxn07683 (EC 4.2.1.17), encoded by gnl_DSMZ_unitig_0_quiver_consensus_41105_43258. KEGG R07893; MetaNetX MNXR111476.
- 3-Hydroxy-OPC4-CoA <=> H2O + trans-2-Enoyl-OPC4-CoA in the cytosol. rxn07687 (EC 4.2.1.17), encoded by gnl_DSMZ_unitig_0_quiver_consensus_41105_43258. KEGG R07897; MetaNetX MNXR111480.
- H2O + (2E)-5-Methylhexa-2,4-dienoyl-CoA <=> 3-Hydroxy-5-methylhex-4-enoyl-CoA in the cytosol. 3-hydroxy-5-methylhex-4-enoyl-CoA hydro-lyase (EC 4.2.1.17), encoded by gnl_DSMZ_unitig_0_quiver_consensus_41105_43258. KEGG R08093; MetaNetX MNXR111672.
- (S)-3-Hydroxyoctadecanoyl-CoA <=> H2O + (2E)-Octadecenoyl-CoA in the cytosol. 3-hydroxyacyl-CoA dehydratase (3-hydroxyoctadecanoyl-CoA) (EC 4.2.1.17), encoded by gnl_DSMZ_unitig_0_quiver_consensus_41105_43258.
- CoA + 3-Oxostearoyl-CoA => H+ + Acetyl-CoA + Palmitoyl-CoA in the cytosol. 3-ketoacyl-CoA thiolase (EC 2.3.1.9, 2.3.1.16), encoded by gnl_DSMZ_unitig_0_quiver_consensus_1456255_1457514 or gnl_DSMZ_unitig_0_quiver_consensus_2229361_2230407.
- H+ + FAD + Palmitoyl-CoA => FADH2 + (2E)-Hexadecenoyl-CoA in the cytosol. Palmitoyl-CoA:oxygen 2-oxidoreductase (EC 1.3.8.8), encoded by gnl_DSMZ_unitig_0_quiver_consensus_2806884_2808752. KEGG R01279; MetaNetX MNXR95301.
- H2O + H+ + Methacrylyl-CoA <=> 3-Hydroxyisobutyryl-CoA in the cytosol. Enoyl-CoA hydratase (EC 4.2.1.17), encoded by gnl_DSMZ_unitig_0_quiver_consensus_41105_43258.

Genes: gnl_DSMZ_unitig_0_quiver_consensus_1456255_1457514, gnl_DSMZ_unitig_0_quiver_consensus_2229361_2230407, gnl_DSMZ_unitig_0_quiver_consensus_2806884_2808752, gnl_DSMZ_unitig_0_quiver_consensus_41105_43258, gnl_DSMZ_unitig_0_quiver_consensus_695741_694884